SRR9220513.asm1 (Gibbons-Lab/2021_microbiome_course_data): Nucleotides and nucleic acids
Organism: an organism or community that the file does not name
10 reactions and 7 genes.
The model file names no subsystems; reactions are grouped by the subsystem or pathway that their identifiers have in BiGG, VMH, KEGG or MetaCyc, so a group may be only a fragment of its pathway.

1. Deoxycytidine kinase (ADADir), EC 2.7.1.145, 2.7.1.213, 2.7.1.74
   ATP + Deoxycytidine → ADP + DCMP + H+  (cytosol)
   Genes: k141_72_48

2. Deoxyinosine kinase (DINSK)
   ATP + Deoxyinosine → ADP + DIMP C10H12N4O7P + H+  (cytosol)
   Genes: k141_91_23

3. NAD kinase  GTP (NADK1), EC 2.7.1.23
   GTP + NAD+ → GDP + H+ + NADP+  (cytosol)
   Genes: k141_164_39

4. NAD kinase  dATP (NADK2), EC 2.7.1.23
   DATP + NAD+ → DADP + H+ + NADP+  (cytosol)
   Genes: k141_164_39

5. NAD kinase  dGTP (NADK3), EC 2.7.1.23
   DGTP + NAD+ → DGDP + H+ + NADP+  (cytosol)
   Genes: k141_164_39

6. NAD kinase  dCTP (NADK4), EC 2.7.1.23
   DCTP + NAD+ → DCDP + H+ + NADP+  (cytosol)
   Genes: k141_164_39

7. NAD kinase  dTTP (NADK5), EC 2.7.1.23
   DTTP + NAD+ → DTDP + H+ + NADP+  (cytosol)
   Genes: k141_164_39

8. Phosphoribosylformylglycinamidine synthase (PRFGS_1), EC 6.3.5.3
   ATP + N2-Formyl-N1-(5-phospho-D-ribosyl)glycinamide + L-Glutamine + H2O → ADP + 2-(Formamido)-N1-(5-phospho-D-ribosyl)acetamidine + L-Glutamate + 2 H+ + Phosphate  (cytosol)
   Genes: k141_198_67 and k141_198_68 and k141_198_69

9. Phosphoribosylaminoimidazole synthetase (PRAIS_1), EC 6.3.3.1
   ATP + 2-(Formamido)-N1-(5-phospho-D-ribosyl)acetamidine → ADP + 5-amino-1-(5-phospho-D-ribosyl)imidazole + H+ + Phosphate  (cytosol)
   Genes: k141_198_65

10. Uricase (URIC), EC 1.7.3.3
   2 H2O + O2 + Urate → Allantoin + CO2 + Hydrogen peroxide  (cytosol)